Gut microbiome atlas model msp_0455: Retinol metabolism
Organism: Candidatus Gastranaerophilales sp1 (metagenomic species pangenome msp_0455)
4 reactions.
The model file names no subsystems; reactions are grouped by the subsystem or pathway that their identifiers have in BiGG, VMH, KEGG or MetaCyc, so a group may be only a fragment of its pathway.

reaction | equation | compartment | EC | gene rule | PMID
rxn01530: Retinol:NAD+ oxidoreductase | NADH + H+ + Retinal => NAD + Retinol | cytosol | 1.1.1.105, 1.1.1.1 | - | -
rxn02183: 11-cis-Retinol:NAD+ oxidoreductase | NADH + H+ + 11-cis-Retinal => NAD + 11-cis-Retinol | cytosol | 1.1.1.105, 1.1.1.- | - | -
rxn11890: retinol: NADP+ oxidoreductase | NADPH + H+ + Retinal => NADP + Retinol | cytosol | 1.1.1.-, 1.1.1.300 | - | -
rxn11893 | NADH + H+ + 9-cis-Retinal => NAD + 9-cis-Retinol | cytosol | 1.1.1.-, 1.1.1.315 | - | -